AGORA2 Enterococcus faecalis B1851: Pentose and glucuronate interconversions
Organism: Enterococcus faecalis B1851
7 reactions and 9 genes.

1. L-arabinitol:NADP oxidoreductase, EC 1.1.1.21
   L-arabinitol + NADP+ <-> L-arabinose + H+ + NADPH  (cytosol)
   Genes: SO5_RS07695 or SO5_RS10195

2. D-mannonate hydrolyase, EC 4.2.1.8
   D-Mannonate -> 2-Dehydro-3-deoxy-D-gluconate + H2O  (cytosol)
   Genes: SO5_RS19750

3. 2-dehydro-3-deoxygluconokinase, EC 2.7.1.178, 2.7.1.45
   2-Dehydro-3-deoxy-D-gluconate + ATP -> 2-Dehydro-3-deoxy-D-gluconate 6-phosphate + ADP + H+  (cytosol)
   Genes: SO5_RS15610 or SO5_RS06640

4. L-ribulose-5-phosphate 3-epimerase, EC 5.1.3.22, 5.-.-.-
   L-Ribulose 5-phosphate <-> L-Xylulose 5-phosphate  (cytosol)
   Genes: 1157381.3.2957_38.peg

5. L-ribulose-phosphate 4-epimerase, EC 5.1.3.4
   L-Ribulose 5-phosphate <-> D-xylulose 5-phosphate(2-)  (cytosol)
   Genes: SO5_RS10165

6. Rhamnulokinase, EC 2.7.1.5
   ATP + L-xylulose <-> ADP + H+ + L-Xylulose 1-phosphate  (cytosol)
   Genes: SO5_RS06680

7. xylose isomerase, EC 5.3.1.5
   aldehydo-D-xylose <-> D-xylulose  (cytosol)
   Genes: SO5_RS07330

Genes: SO5_RS07695, SO5_RS10195, SO5_RS15610, SO5_RS06640, SO5_RS19750, 1157381.3.2957_38.peg, SO5_RS10165, SO5_RS06680, SO5_RS07330